SRR9220221.asm1 (Gibbons-Lab/2021_microbiome_course_data): Valine, leucine, and isoleucine metabolism
Organism: an organism or community that the file does not name
23 reactions and 32 genes.
The model file names no subsystems; reactions are grouped by the subsystem or pathway that their identifiers have in BiGG, VMH, KEGG or MetaCyc, so a group may be only a fragment of its pathway.

reaction | equation | compartment | EC | gene rule | PMID
3HBCOAHL: 3-hydroxyisobutyryl-CoA hydrolase | (S)-3-Hydroxyisobutyryl-CoA + H2O -> 3-Hydroxy-2-methylpropanoate + CoA + H+ | cytosol | 3.1.2.4 | k141_15_6 | -
HIBDkt: 3-hydroxyisobutyrate dehydrogenase | 3-Hydroxy-2-methylpropanoate + NAD+ -> H+ + (S)-Methylmalonate semialdehyde + NADH | cytosol | 1.1.1.35 | k141_91_27 | -
DHAD1: Dihydroxy-acid dehydratase (2,3-dihydroxy-3-methylbutanoate) | (R)-2,3-Dihydroxy-3-methylbutanoate -> 3-Methyl-2-oxobutanoate + H2O | cytosol | 4.2.1.9 | k141_237_37 or k141_65_7 | -
IPPS: 2-isopropylmalate synthase | 3-Methyl-2-oxobutanoate + Acetyl-CoA + H2O -> 3-Carboxy-3-hydroxy-4-methylpentanoate + CoA + H+ | cytosol | 2.3.3.13 | k141_273_36 | -
IPPMIb: 2-isopropylmalate hydratase | 2-Isopropylmaleate + H2O <-> 3-Carboxy-3-hydroxy-4-methylpentanoate | cytosol | 4.2.1.33 | k141_273_38 or k141_273_39 or (k141_273_38 and k141_273_39) | -
VALTA: Valine transaminase | 2-Oxoglutarate + L-Valine <-> 3-Methyl-2-oxobutanoate + L-Glutamate | cytosol | 2.6.1.42, 2.6.1.6 | k141_208_49 or k141_65_6 | -
VPAMTr: Valine-pyruvate aminotransferase | 3-Methyl-2-oxobutanoate + L-Alanine <-> Pyruvate + L-Valine | cytosol | 2.6.1.66 | k141_210_33 | -
ACHBS: 2-aceto-2-hydroxybutanoate synthase | 2-Oxobutanoate + H+ + Pyruvate -> (S)-2-Aceto-2-hydroxybutanoate + CO2 | cytosol | 2.2.1.6 | k141_169_13 or k141_273_33 or k141_273_34 or k141_65_4 or (k141_169_13 and k141_273_33) or (k141_172_14 and k141_172_15) or (k141_230_5 and k141_273_33) or (k141_273_33 and k141_273_34) or (k141_273_33 and k141_65_4) or (k141_65_4 and k141_65_5) | -
KARA2: Ketol-acid reductoisomerase (2-Acetolactate) | (S)-2-Aceto-2-hydroxybutanoate + H+ + NADPH <-> (R)-2,3-Dihydroxy-3-methylpentanoate + NADP+ | cytosol | 1.1.1.86 | k141_65_10 | -
DHAD2: Dihydroxy-acid dehydratase (2,3-dihydroxy-3-methylpentanoate) | (R)-2,3-Dihydroxy-3-methylpentanoate -> (S)-3-Methyl-2-oxopentanoate + H2O | cytosol | 4.2.1.9 | k141_237_37 or k141_65_7 | -
ILETA: Isoleucine transaminase | 2-Oxoglutarate + L-Isoleucine <-> (S)-3-Methyl-2-oxopentanoate + L-Glutamate | cytosol | 2.6.1.42 | k141_208_49 or k141_65_6 | -
LEUTA: Leucine transaminase | 2-Oxoglutarate + L-Leucine <-> 4-Methyl-2-oxopentanoate + L-Glutamate | cytosol | 2.6.1.42, 2.6.1.6, 2.6.1.67 | k141_208_49 or k141_65_6 | -
LEUTAi: Leucine transaminase (irreversible) | 4-Methyl-2-oxopentanoate + L-Glutamate -> 2-Oxoglutarate + L-Leucine | cytosol | 2.6.1.42, 2.6.1.6, 2.6.1.67 | k141_65_6 or k141_76_19 | -
ACLS: Acetolactate synthase | H+ + 2 Pyruvate -> (S)-2-Acetolactate + CO2 | cytosol | 2.2.1.6 | k141_169_13 or k141_273_33 or k141_273_34 or k141_65_4 or k141_65_8 or (k141_172_14 and k141_172_15) or (k141_230_5 and k141_273_33) or (k141_273_33 and k141_273_34) or (k141_273_33 and k141_65_4) or (k141_65_4 and k141_65_5) | -
KARA1: Ketol-acid reductoisomerase (2,3-dihydroxy-3-methylbutanoate) | (R)-2,3-Dihydroxy-3-methylbutanoate + NADP+ <-> (S)-2-Acetolactate + H+ + NADPH | cytosol | 1.1.1.383, 1.1.1.86 | k141_65_10 | -
IBHH | 2 methylbutyraldehyde + NADH <-> H+ + Isobutanol + NAD+ | cytosol | - | k141_10_47 or k141_210_11 | -
IPMD: 3-isopropylmalate dehydrogenase | 3-Carboxy-2-hydroxy-4-methylpentanoate + NAD+ -> 3-Carboxy-4-methyl-2-oxopentanoate + H+ + NADH | cytosol | 1.1.1.85 | k141_103_107 or k141_208_5 or k141_273_37 | -
OMCDC: 2-Oxo-4-methyl-3-carboxypentanoate decarboxylation | 3-Carboxy-4-methyl-2-oxopentanoate + H+ -> 4-Methyl-2-oxopentanoate + CO2 | cytosol | 1.1.1.85 | k141_208_5 or k141_273_37 (can also be spontaneous) | -
IPPMIa: 3-isopropylmalate dehydratase | 3-Carboxy-2-hydroxy-4-methylpentanoate <-> 2-Isopropylmaleate + H2O | cytosol | 4.2.1.33 | k141_273_38 or k141_273_39 or (k141_273_38 and k141_273_39) | -
IVCS: Isovaleryl CoA synthetase | 3-Methylbutanoic acid + ATP + CoA -> AMP + Isovaleryl-CoA + Diphosphate | cytosol | - | k141_103_6 | -
MMSAD1: Methylmalonate semialdehyde dehydrogenase | 2-Methyl-3-oxopropanoate + CoA + NAD+ -> CO2 + NADH + Propanoyl-CoA | cytosol | 1.2.1.27 | k141_113_12 or k141_279_43 | -
THRD_L: L-threonine deaminase | L-Threonine -> 2-Oxobutanoate + Ammonium | cytosol | 4.3.1.19 | k141_103_121 or k141_231_79 or k141_273_33 or k141_273_34 or k141_65_8 or k141_91_22 | -
ilvg: Isoleucine biosynthesi step i | 2-Oxobutanoate + Hydroxy ethyl Thiamin diphosphate -> (S)-2-Aceto-2-hydroxybutanoate + Thiamine diphosphate | cytosol | - | (k141_172_14 and k141_172_15) or (k141_273_33 and k141_273_34) or (k141_65_4 and k141_65_5) | -

Genes: k141_15_6, k141_169_13, k141_273_33, k141_273_34, k141_65_4, k141_172_14, k141_172_15, k141_230_5, k141_65_5, k141_65_8, k141_237_37, k141_65_7, k141_91_27, k141_10_47, k141_210_11, k141_208_49, k141_65_6, k141_103_107, k141_208_5, k141_273_37, k141_273_38, k141_273_39, k141_273_36, k141_103_6, k141_65_10, k141_76_19, k141_113_12, k141_279_43, k141_103_121, k141_231_79, k141_91_22, k141_210_33